Biosynthesis of cofactors - Xanthomonas phaseoli (part 1 of 2)
KEGG pathway xph01240
Organism: Xanthomonas phaseoli (Prokaryotes > Bacteria > other Gammaproteobacteria > Xanthomonas)
Derived from the reference map by orthology, which does not show that the pathway is active here.
Class: Pathway map

## Heme biosynthesis, plants and bacteria, glutamate => heme (module M00121, complete in this genome)
1) L-Glutamate => L-Glutamyl-tRNA(Glu). tRNA(Glu) + L-Glutamate + ATP <=> L-Glutamyl-tRNA(Glu) + Diphosphate + AMP (R05578, EC 6.1.1.17). Catalysed by glutamyl-tRNA synthetase: gltX (XppCFBP6546_21620).
2) L-Glutamyl-tRNA(Glu) => (S)-4-Amino-5-oxopentanoate. L-Glutamyl-tRNA(Glu) + NADPH + H+ <=> (S)-4-Amino-5-oxopentanoate + tRNA(Glu) + NADP+ (R04109, EC 1.2.1.70). Catalysed by glutamyl-tRNA reductase: XppCFBP6546P_06790 (XppCFBP6546_06790).
3) (S)-4-Amino-5-oxopentanoate => 5-Aminolevulinate. 5-Aminolevulinate <=> (S)-4-Amino-5-oxopentanoate (R02272, EC 5.4.3.8). Catalysed by glutamate-1-semialdehyde 2,1-aminomutase: XppCFBP6546P_13115 (XppCFBP6546_13115), hemL (XppCFBP6546_17100).
4) 5-Aminolevulinate => Porphobilinogen. 2 5-Aminolevulinate <=> Porphobilinogen + 2 H2O (R00036, EC 4.2.1.24). Catalysed by porphobilinogen synthase: hemB (XppCFBP6546_14280).
5) Porphobilinogen => Hydroxymethylbilane. 4 Porphobilinogen + H2O <=> Hydroxymethylbilane + 4 Ammonia (R00084, EC 2.5.1.61). Catalysed by hydroxymethylbilane synthase: hemC (XppCFBP6546_08530).
6) Hydroxymethylbilane => Uroporphyrinogen III. Hydroxymethylbilane <=> Uroporphyrinogen III + H2O (R03165, EC 4.2.1.75). Catalysed by uroporphyrinogen-III synthase: XppCFBP6546P_10850 (XppCFBP6546_10850).
7) Uroporphyrinogen III => Coproporphyrinogen III. Uroporphyrinogen III <=> Coproporphyrinogen III + 4 CO2 (R03197, EC 4.1.1.37). Catalysed by uroporphyrinogen decarboxylase: XppCFBP6546P_20655 (XppCFBP6546_20655).
8) Coproporphyrinogen III => Protoporphyrinogen IX. Coproporphyrinogen III + Oxygen <=> Protoporphyrinogen IX + 2 CO2 + 2 H2O (R03220, EC 1.3.3.3). Catalysed by coproporphyrinogen III oxidase: hemF (XppCFBP6546_13905). Alternatively: Coproporphyrinogen III + 2 S-Adenosyl-L-methionine <=> Protoporphyrinogen IX + 2 CO2 + 2 L-Methionine + 2 5'-Deoxyadenosine (R06895, EC 1.3.98.3). Catalysed by oxygen-independent coproporphyrinogen III oxidase: XppCFBP6546P_12870 (XppCFBP6546_12870).
9) Protoporphyrinogen IX => Protoporphyrin. Protoporphyrinogen IX + 3 Acceptor <=> Protoporphyrin + 3 Reduced acceptor (R12605, EC 1.3.99.-). Catalysed by protoporphyrinogen IX oxidase: XppCFBP6546P_04395 (XppCFBP6546_04395).
10) Protoporphyrin => Heme. Protoporphyrin + Fe2+ <=> Heme + 2 H+ (R00310, EC 4.98.1.1). Catalysed by protoporphyrin/coproporphyrin ferrochelatase: hemH (XppCFBP6546_13250).

## Cobalamin biosynthesis, cobyrinate a,c-diamide => cobalamin (module M00122, complete in this genome)
1) Cob(II)yrinate a,c diamide => Adenosyl cobyrinate a,c diamide. 2 ATP + 2 Cob(II)yrinate a,c diamide + [Reduced NADPH---hemoprotein reductase] <=> 2 Triphosphate + 2 Adenosyl cobyrinate a,c diamide + [Oxidized NADPH---hemoprotein reductase] (R12184, EC 2.5.1.17). Catalysed by cob(I)alamin adenosyltransferase: XppCFBP6546P_07165 (XppCFBP6546_07165); cob(I)alamin adenosyltransferase: cobO (XppCFBP6546_18090).
2) Adenosyl cobyrinate a,c diamide => Adenosyl cobyrinate hexaamide. Adenosyl cobyrinate a,c diamide + 4 L-Glutamine + 4 ATP + 4 H2O <=> Adenosyl cobyrinate hexaamide + 4 L-Glutamate + 4 Orthophosphate + 4 ADP (R05225, EC 6.3.5.10). Catalysed by adenosylcobyric acid synthase: XppCFBP6546P_18105 (XppCFBP6546_18105).
3) Adenosyl cobyrinate hexaamide => Adenosyl cobinamide. ATP + Adenosyl cobyrinate hexaamide + (R)-1-Aminopropan-2-ol <=> ADP + Orthophosphate + Adenosyl cobinamide (R07302, EC 6.3.1.10). Catalysed by cobalamin biosynthesis protein CobC: XppCFBP6546P_18100 (XppCFBP6546_18100); adenosylcobinamide-phosphate synthase: XppCFBP6546P_18095 (XppCFBP6546_18095).
4) Adenosyl cobinamide => Adenosyl cobinamide phosphate. Adenosyl cobinamide + ATP <=> Adenosyl cobinamide phosphate + ADP (R05221, EC 2.7.1.156). Catalysed by adenosylcobinamide kinase / adenosylcobinamide-phosphate guanylyltransferase: cobU (XppCFBP6546_18110). Alternatively: Adenosyl cobinamide + GTP <=> Adenosyl cobinamide phosphate + GDP (R06558, EC 2.7.1.156). Catalysed by adenosylcobinamide kinase / adenosylcobinamide-phosphate guanylyltransferase: cobU.
- Alternative to steps 3-4: Adenosyl cobyrinate hexaamide => Adenosyl cobinamide phosphate. Adenosyl cobyrinate hexaamide + D-1-Aminopropan-2-ol O-phosphate + ATP <=> Adenosyl cobinamide phosphate + ADP + Orthophosphate (R06529, EC 6.3.1.10). Catalysed by cobalamin biosynthesis protein CobC: XppCFBP6546P_18100; adenosylcobinamide-phosphate synthase: XppCFBP6546P_18095.
5) Adenosyl cobinamide phosphate => Adenosine-GDP-cobinamide. Adenosyl cobinamide phosphate + GTP <=> Adenosine-GDP-cobinamide + Diphosphate (R05222, EC 2.7.7.62). Catalysed by adenosylcobinamide kinase / adenosylcobinamide-phosphate guanylyltransferase: cobU.
6) New starting compound: Dimethylbenzimidazole => N1-(5-Phospho-alpha-D-ribosyl)-5,6-dimethylbenzimidazole. Nicotinate D-ribonucleotide + Dimethylbenzimidazole <=> Nicotinate + N1-(5-Phospho-alpha-D-ribosyl)-5,6-dimethylbenzimidazole + H+ (R04148, EC 2.4.2.21). Catalysed by nicotinate-nucleotide--dimethylbenzimidazole phosphoribosyltransferase: cobT (XppCFBP6546_18115).
7) N1-(5-Phospho-alpha-D-ribosyl)-5,6-dimethylbenzimidazole => alpha-Ribazole. N1-(5-Phospho-alpha-D-ribosyl)-5,6-dimethylbenzimidazole + H2O <=> alpha-Ribazole + Orthophosphate (R04594, EC 3.1.3.73). Catalysed by alpha-ribazole phosphatase: XppCFBP6546P_18120 (XppCFBP6546_18120).
8) Adenosine-GDP-cobinamide + alpha-Ribazole => Cobamide coenzyme. Cobamide coenzyme + GMP <=> Adenosine-GDP-cobinamide + alpha-Ribazole (R05223, EC 2.7.8.26). Catalysed by adenosylcobinamide-GDP ribazoletransferase: XppCFBP6546P_18125 (XppCFBP6546_18125).

## Riboflavin biosynthesis, plants and bacteria, GTP => riboflavin/FMN/FAD (module M00125, complete in this genome)
1) GTP => 2,5-Diamino-6-(5-phospho-D-ribosylamino)pyrimidin-4(3H)-one. GTP + 4 H2O <=> Formate + 2,5-Diamino-6-(5-phospho-D-ribosylamino)pyrimidin-4(3H)-one + 2 Orthophosphate (R00425, EC 3.5.4.25). Catalysed by GTP cyclohydrolase II: ribA (XppCFBP6546_15425); 3,4-dihydroxy 2-butanone 4-phosphate synthase / GTP cyclohydrolase II: ribB (XppCFBP6546_07690).
2) 2,5-Diamino-6-(5-phospho-D-ribosylamino)pyrimidin-4(3H)-one => 5-Amino-6-(5'-phosphoribosylamino)uracil. 2,5-Diamino-6-(5-phospho-D-ribosylamino)pyrimidin-4(3H)-one + H2O <=> 5-Amino-6-(5'-phosphoribosylamino)uracil + Ammonia (R03459, EC 3.5.4.26). Catalysed by diaminohydroxyphosphoribosylaminopyrimidine deaminase / 5-amino-6-(5-phosphoribosylamino)uracil reductase: ribD (XppCFBP6546_07705).
3) 5-Amino-6-(5'-phosphoribosylamino)uracil => 5-Amino-6-(5'-phospho-D-ribitylamino)uracil. 5-Amino-6-(5'-phospho-D-ribitylamino)uracil + NADP+ <=> 5-Amino-6-(5'-phosphoribosylamino)uracil + NADPH + H+ (R03458, EC 1.1.1.193). Catalysed by diaminohydroxyphosphoribosylaminopyrimidine deaminase / 5-amino-6-(5-phosphoribosylamino)uracil reductase: ribD.
4) 5-Amino-6-(5'-phospho-D-ribitylamino)uracil => 5-Amino-6-(1-D-ribitylamino)uracil. 5-Amino-6-(5'-phospho-D-ribitylamino)uracil + H2O <=> 5-Amino-6-(1-D-ribitylamino)uracil + Orthophosphate (R07280, EC 3.1.3.104). Catalysed by FMN hydrolase / 5-amino-6-(5-phospho-D-ribitylamino)uracil phosphatase: XppCFBP6546P_14600 (XppCFBP6546_14600).
5) New starting compound: D-Ribulose 5-phosphate => L-3,4-Dihydroxybutan-2-one 4-phosphate. D-Ribulose 5-phosphate <=> L-3,4-Dihydroxybutan-2-one 4-phosphate + Formate (R07281, EC 4.1.99.12). Catalysed by 3,4-dihydroxy 2-butanone 4-phosphate synthase / GTP cyclohydrolase II: ribB.
6) 5-Amino-6-(1-D-ribitylamino)uracil + L-3,4-Dihydroxybutan-2-one 4-phosphate => 6,7-Dimethyl-8-(D-ribityl)lumazine. 5-Amino-6-(1-D-ribitylamino)uracil + L-3,4-Dihydroxybutan-2-one 4-phosphate <=> 6,7-Dimethyl-8-(D-ribityl)lumazine + 2 H2O + Orthophosphate (R04457, EC 2.5.1.78). Catalysed by 6,7-dimethyl-8-ribityllumazine synthase: XppCFBP6546P_07685 (XppCFBP6546_07685).
7) 6,7-Dimethyl-8-(D-ribityl)lumazine => Riboflavin. 2 6,7-Dimethyl-8-(D-ribityl)lumazine <=> Riboflavin + 5-Amino-6-(1-D-ribitylamino)uracil (R00066, EC 2.5.1.9). Catalysed by riboflavin synthase: XppCFBP6546P_07695 (XppCFBP6546_07695).
8) Riboflavin => FMN. ATP + Riboflavin <=> ADP + FMN (R00549, EC 2.7.1.26). Catalysed by riboflavin kinase / FMN adenylyltransferase: XppCFBP6546P_05215 (XppCFBP6546_05215).
9) FMN => FAD. ATP + FMN <=> Diphosphate + FAD (R00161, EC 2.7.7.2). Catalysed by riboflavin kinase / FMN adenylyltransferase: XppCFBP6546P_05215.

## Siroheme biosynthesis, glutamyl-tRNA => siroheme (module M00846, complete in this genome)
1) L-Glutamyl-tRNA(Glu) => (S)-4-Amino-5-oxopentanoate. Reaction R04109 (XppCFBP6546P_06790), as in step 2 of module M00121.
2) (S)-4-Amino-5-oxopentanoate => 5-Aminolevulinate. Reaction R02272 (XppCFBP6546P_13115, hemL), as in step 3 of module M00121.
3) 5-Aminolevulinate => Porphobilinogen. Reaction R00036 (hemB), as in step 4 of module M00121.
4) Porphobilinogen => Hydroxymethylbilane. Reaction R00084 (hemC), as in step 5 of module M00121.
5) Hydroxymethylbilane => Uroporphyrinogen III. Reaction R03165 (XppCFBP6546P_10850), as in step 6 of module M00121.
6) Uroporphyrinogen III => Precorrin 2. 2 S-Adenosyl-L-methionine + Uroporphyrinogen III <=> 2 S-Adenosyl-L-homocysteine + Precorrin 2 (R03194, EC 2.1.1.107). Catalysed by uroporphyrin-III C-methyltransferase / precorrin-2 dehydrogenase / sirohydrochlorin ferrochelatase: cobA (XppCFBP6546_17560); uroporphyrin-III C-methyltransferase: cobA (XppCFBP6546_02650); uroporphyrin-III C-methyltransferase: XppCFBP6546P_10855 (XppCFBP6546_10855).
7) Precorrin 2 => Sirohydrochlorin. Precorrin 2 + NAD+ <=> Sirohydrochlorin + NADH + H+ (R03947, EC 1.3.1.76). Catalysed by uroporphyrin-III C-methyltransferase / precorrin-2 dehydrogenase / sirohydrochlorin ferrochelatase: cobA; precorrin-2 dehydrogenase: XppCFBP6546P_02685 (XppCFBP6546_02685).
8) Sirohydrochlorin => Siroheme. Siroheme + 2 H+ <=> Fe2+ + Sirohydrochlorin (R02864, EC 4.99.1.4). Catalysed by uroporphyrin-III C-methyltransferase / precorrin-2 dehydrogenase / sirohydrochlorin ferrochelatase: cobA.

## Tetrahydrofolate biosynthesis, GTP => THF (module M00126, complete in this genome)
1) GTP => Formamidopyrimidine nucleoside triphosphate. GTP + H2O <=> Formamidopyrimidine nucleoside triphosphate (R00428, EC 3.5.4.16). Catalysed by GTP cyclohydrolase IA: folE (XppCFBP6546_12650); GTP cyclohydrolase IB: XppCFBP6546P_19215 (XppCFBP6546_19215).
2) Formamidopyrimidine nucleoside triphosphate => 2,5-Diaminopyrimidine nucleoside triphosphate. Formamidopyrimidine nucleoside triphosphate + H2O <=> 2,5-Diaminopyrimidine nucleoside triphosphate + Formate (R05046, EC 3.5.4.16). Catalysed by GTP cyclohydrolase IA: folE; GTP cyclohydrolase IB: XppCFBP6546P_19215.
3) 2,5-Diaminopyrimidine nucleoside triphosphate <=> 2,5-Diamino-6-(5'-triphosphoryl-3',4'-trihydroxy-2'-oxopentyl)-amino-4-oxopyrimidine (R05048, EC 3.5.4.16). Catalysed by GTP cyclohydrolase IA: folE; GTP cyclohydrolase IB: XppCFBP6546P_19215.
4) 2,5-Diamino-6-(5'-triphosphoryl-3',4'-trihydroxy-2'-oxopentyl)-amino-4-oxopyrimidine => 7,8-Dihydroneopterin 3'-triphosphate. 7,8-Dihydroneopterin 3'-triphosphate + H2O <=> 2,5-Diamino-6-(5'-triphosphoryl-3',4'-trihydroxy-2'-oxopentyl)-amino-4-oxopyrimidine (R04639, EC 3.5.4.16). Catalysed by GTP cyclohydrolase IA: folE; GTP cyclohydrolase IB: XppCFBP6546P_19215.
5) 7,8-Dihydroneopterin 3'-triphosphate => Dihydroneopterin phosphate. Reaction R04638. No gene is listed for this step.
6) Dihydroneopterin phosphate => 7,8-Dihydroneopterin. Reaction R04621. No gene is listed for this step.
- Alternative to steps 5-6: 7,8-Dihydroneopterin 3'-triphosphate => 7,8-Dihydroneopterin. 7,8-Dihydroneopterin 3'-triphosphate + 3 H2O <=> 7,8-Dihydroneopterin + 3 Orthophosphate (R04620, EC 3.1.3.1). Catalysed by alkaline phosphatase: XppCFBP6546P_22085 (XppCFBP6546_22085); alkaline phosphatase D: XppCFBP6546P_13550 (XppCFBP6546_13550), XppCFBP6546P_13555 (XppCFBP6546_13555).
7) 7,8-Dihydroneopterin => 6-(Hydroxymethyl)-7,8-dihydropterin. 7,8-Dihydroneopterin <=> Glycolaldehyde + 6-(Hydroxymethyl)-7,8-dihydropterin (R03504, EC 4.1.2.25). Catalysed by 7,8-dihydroneopterin aldolase/epimerase/oxygenase: folB (XppCFBP6546_15045).
8) 6-(Hydroxymethyl)-7,8-dihydropterin => 6-Hydroxymethyl-7,8-dihydropterin diphosphate. ATP + 6-(Hydroxymethyl)-7,8-dihydropterin <=> AMP + 6-Hydroxymethyl-7,8-dihydropterin diphosphate (R03503, EC 2.7.6.3). Catalysed by 2-amino-4-hydroxy-6-hydroxymethyldihydropteridine diphosphokinase: folK (XppCFBP6546_08145), folK (XppCFBP6546_19235).
9) From the product of step 7: 6-(Hydroxymethyl)-7,8-dihydropterin => Dihydropteroate. 6-(Hydroxymethyl)-7,8-dihydropterin + 4-Aminobenzoate <=> Dihydropteroate + H2O (R03066, EC 2.5.1.15). Catalysed by dihydropteroate synthase: folP (XppCFBP6546_18950).
10) From the product of step 8: 6-Hydroxymethyl-7,8-dihydropterin diphosphate => Dihydropteroate. 6-Hydroxymethyl-7,8-dihydropterin diphosphate + 4-Aminobenzoate <=> Diphosphate + Dihydropteroate (R03067, EC 2.5.1.15). Catalysed by dihydropteroate synthase: folP.
11) Dihydropteroate => Dihydrofolate. ATP + Dihydropteroate + L-Glutamate <=> ADP + Orthophosphate + Dihydrofolate (R02237, EC 6.3.2.12, 6.3.2.17). Catalysed by dihydrofolate synthase / folylpolyglutamate synthase: folC (XppCFBP6546_06325).
12) Dihydrofolate <=> Tetrahydrofolate. Tetrahydrofolate + NAD+ <=> Dihydrofolate + NADH + H+ (R00936, EC 1.5.1.3). Catalysed by dihydrofolate reductase: XppCFBP6546P_07215 (XppCFBP6546_07215). Alternatively: Tetrahydrofolate + NADP+ <=> Dihydrofolate + NADPH + H+ (R00939, EC 1.5.1.3). Catalysed by dihydrofolate reductase: XppCFBP6546P_07215.

## Pyrimidine ribonucleotide biosynthesis, UMP => UDP/UTP,CDP/CTP (module M00052, complete in this genome)
1) UMP <=> UDP. ATP + UMP <=> ADP + UDP (R00158, EC 2.7.4.22). Catalysed by uridylate kinase: XppCFBP6546P_04310 (XppCFBP6546_04310).
2) UDP <=> UTP. ATP + UDP <=> ADP + UTP (R00156, EC 2.7.4.6). Catalysed by nucleoside-diphosphate kinase: ndk (XppCFBP6546_02800).
3) UTP => CTP. ATP + UTP + Ammonia <=> ADP + Orthophosphate + CTP (R00571, EC 6.3.4.2). Catalysed by CTP synthase: XppCFBP6546P_18865 (XppCFBP6546_18865). Alternatively: ATP + UTP + L-Glutamine + H2O <=> ADP + Orthophosphate + CTP + L-Glutamate (R00573, EC 6.3.4.2). Catalysed by CTP synthase: XppCFBP6546P_18865.
4) CTP <=> CDP. ATP + CDP <=> ADP + CTP (R00570, EC 2.7.4.6). Catalysed by nucleoside-diphosphate kinase: ndk.

## Pantothenate biosynthesis, valine/L-aspartate => pantothenate (module M00119, complete in this genome)
1) L-Valine <=> 3-Methyl-2-oxobutanoic acid. L-Valine + 2-Oxoglutarate <=> 3-Methyl-2-oxobutanoic acid + L-Glutamate (R01214, EC 2.6.1.42). Catalysed by branched-chain amino acid aminotransferase: XppCFBP6546P_06875 (XppCFBP6546_06875).
2) 3-Methyl-2-oxobutanoic acid => 2-Dehydropantoate. 5,10-Methylenetetrahydrofolate + 3-Methyl-2-oxobutanoic acid + H2O <=> Tetrahydrofolate + 2-Dehydropantoate (R01226, EC 2.1.2.11). Catalysed by 3-methyl-2-oxobutanoate hydroxymethyltransferase: panB (XppCFBP6546_19240).
3) 2-Dehydropantoate => (R)-Pantoate. (R)-Pantoate + NADP+ <=> 2-Dehydropantoate + NADPH + H+ (R02472, EC 1.1.1.169). Catalysed by 2-dehydropantoate 2-reductase: panE (XppCFBP6546_14160).
4) New starting compound: L-Aspartate => beta-Alanine. L-Aspartate <=> beta-Alanine + CO2 (R00489, EC 4.1.1.11). Catalysed by aspartate 1-decarboxylase: XppCFBP6546P_19250 (XppCFBP6546_19250).
5) (R)-Pantoate + beta-Alanine => Pantothenate. ATP + (R)-Pantoate + beta-Alanine <=> AMP + Diphosphate + Pantothenate (R02473, EC 6.3.2.1). Catalysed by pantoate--beta-alanine ligase: XppCFBP6546P_19245 (XppCFBP6546_19245).

## Coenzyme A biosynthesis, pantothenate => CoA (module M00120, complete in this genome)
1) Pantothenate => D-4'-Phosphopantothenate. ATP + Pantothenate <=> ADP + D-4'-Phosphopantothenate (R03018, EC 2.7.1.33). Catalysed by type III pantothenate kinase: XppCFBP6546P_14420 (XppCFBP6546_14420).
2) D-4'-Phosphopantothenate => (R)-4'-Phosphopantothenoyl-L-cysteine. CTP + D-4'-Phosphopantothenate + L-Cysteine <=> CMP + Diphosphate + (R)-4'-Phosphopantothenoyl-L-cysteine (R04231, EC 6.3.2.5). Catalysed by phosphopantothenoylcysteine decarboxylase / phosphopantothenate---cysteine ligase: coaBC (XppCFBP6546_14830).
3) (R)-4'-Phosphopantothenoyl-L-cysteine => Pantetheine 4'-phosphate. (R)-4'-Phosphopantothenoyl-L-cysteine <=> Pantetheine 4'-phosphate + CO2 (R03269, EC 4.1.1.36). Catalysed by phosphopantothenoylcysteine decarboxylase / phosphopantothenate---cysteine ligase: coaBC.
4) Pantetheine 4'-phosphate => Dephospho-CoA. ATP + Pantetheine 4'-phosphate <=> Diphosphate + Dephospho-CoA (R03035, EC 2.7.7.3). Catalysed by pantetheine-phosphate adenylyltransferase: coaD (XppCFBP6546_00450).
5) Dephospho-CoA => CoA. ATP + Dephospho-CoA <=> ADP + CoA (R00130, EC 2.7.1.24). Catalysed by dephospho-CoA kinase: XppCFBP6546P_17865 (XppCFBP6546_17865).

## Biotin biosynthesis, pimeloyl-ACP/CoA => biotin (module M00123, complete in this genome)
1) Pimeloyl-[acyl-carrier protein] => 8-Amino-7-oxononanoate. Pimeloyl-[acyl-carrier protein] + L-Alanine <=> 8-Amino-7-oxononanoate + Acyl-carrier protein + CO2 (R10124, EC 2.3.1.47). Catalysed by 8-amino-7-oxononanoate synthase: bioF (XppCFBP6546_09880).
2) New starting compound: Pimeloyl-CoA => 8-Amino-7-oxononanoate. Pimeloyl-CoA + L-Alanine <=> 8-Amino-7-oxononanoate + CoA + CO2 (R03210, EC 2.3.1.47). Catalysed by 8-amino-7-oxononanoate synthase: bioF.
3) 8-Amino-7-oxononanoate => 7,8-Diaminononanoate. S-Adenosyl-L-methionine + 8-Amino-7-oxononanoate <=> S-Adenosyl-4-methylthio-2-oxobutanoate + 7,8-Diaminononanoate (R03231, EC 2.6.1.62). Catalysed by adenosylmethionine---8-amino-7-oxononanoate aminotransferase: XppCFBP6546P_20425 (XppCFBP6546_20425).
4) 7,8-Diaminononanoate => Dethiobiotin. ATP + 7,8-Diaminononanoate + CO2 <=> ADP + Orthophosphate + Dethiobiotin (R03182, EC 6.3.3.3). Catalysed by dethiobiotin synthetase: bioD (XppCFBP6546_16250).
5) Dethiobiotin => Biotin. Dethiobiotin + Sulfur donor + 2 S-Adenosyl-L-methionine + 2 e- + 2 H+ <=> Biotin + 2 L-Methionine + 2 5'-Deoxyadenosine (R01078, EC 2.8.1.6). Catalysed by biotin synthase: bioB (XppCFBP6546_09875).

## Molybdenum cofactor biosynthesis, GTP => molybdenum cofactor (module M00880, complete in this genome)
1) GTP => (8S)-3',8-Cyclo-7,8-dihydroguanosine 5'-triphosphate. GTP + S-Adenosyl-L-methionine + Reduced acceptor <=> (8S)-3',8-Cyclo-7,8-dihydroguanosine 5'-triphosphate + 5'-Deoxyadenosine + L-Methionine + Acceptor (R09394, EC 4.1.99.22). Catalysed by GTP 3',8-cyclase: moaA (XppCFBP6546_06075).
2) (8S)-3',8-Cyclo-7,8-dihydroguanosine 5'-triphosphate => Precursor Z. (8S)-3',8-Cyclo-7,8-dihydroguanosine 5'-triphosphate + H2O <=> Precursor Z + Diphosphate (R11372, EC 4.6.1.17). Catalysed by cyclic pyranopterin monophosphate synthase: moaC (XppCFBP6546_06065).
3) Precursor Z => Molybdopterin. Precursor Z + 2 Thiocarboxy-[sulfur-carrier protein] <=> Molybdopterin + 2 Sulfur-carrier protein (R09395, EC 2.8.1.12). Catalysed by molybdopterin synthase catalytic subunit: XppCFBP6546P_06055 (XppCFBP6546_06055).
4) Molybdopterin => Adenylated molybdopterin. ATP + Molybdopterin <=> Diphosphate + Adenylated molybdopterin (R09726, EC 2.7.7.75). Catalysed by molybdopterin adenylyltransferase: moaB (XppCFBP6546_06805).
5) Adenylated molybdopterin => Molybdoenzyme molybdenum cofactor. Adenylated molybdopterin + Molybdate <=> Molybdoenzyme molybdenum cofactor + AMP + H2O (R09735, EC 2.10.1.1). Catalysed by molybdopterin molybdotransferase: XppCFBP6546P_02715 (XppCFBP6546_02715), XppCFBP6546P_02765 (XppCFBP6546_02765).

## Adenine ribonucleotide biosynthesis, IMP => ADP,ATP (module M00049, complete in this genome)
1) IMP => N6-(1,2-Dicarboxyethyl)-AMP. GTP + IMP + L-Aspartate <=> GDP + Orthophosphate + N6-(1,2-Dicarboxyethyl)-AMP (R01135, EC 6.3.4.4). Catalysed by adenylosuccinate synthase: XppCFBP6546P_05785 (XppCFBP6546_05785).
2) N6-(1,2-Dicarboxyethyl)-AMP => AMP. N6-(1,2-Dicarboxyethyl)-AMP <=> Fumarate + AMP (R01083, EC 4.3.2.2). Catalysed by adenylosuccinate lyase: purB (XppCFBP6546_03735).
3) AMP => ADP. ATP + AMP <=> 2 ADP (R00127, EC 2.7.4.3). Catalysed by adenylate kinase: XppCFBP6546P_17010 (XppCFBP6546_17010).
4) ADP => ATP. ATP + NDP <=> ADP + Nucleoside triphosphate (R00331, EC 2.7.4.6). Catalysed by nucleoside-diphosphate kinase: ndk.

## Lipoic acid biosynthesis, plants and bacteria, octanoyl-ACP => dihydrolipoyl-E2/H (module M00881, complete in this genome)
1) Octanoyl-[acp] => [Lipoyl-carrier protein E2]-N6-octanoyl-L-lysine. Octanoyl-[acp] + Lipoyl-carrier protein E2 <=> [Lipoyl-carrier protein E2]-N6-octanoyl-L-lysine + Acyl-carrier protein (R12427, EC 2.3.1.181). Catalysed by lipoyl(octanoyl) transferase: lipB (XppCFBP6546_08240).
2) [Lipoyl-carrier protein E2]-N6-octanoyl-L-lysine => Enzyme N6-(dihydrolipoyl)lysine. [Lipoyl-carrier protein E2]-N6-octanoyl-L-lysine + [Fe-S] cluster scaffold protein carrying a [4Fe-4S]2+ cluster + 2 S-Adenosyl-L-methionine + 2 Reduced [2Fe-2S] ferredoxin + 8 H+ <=> Enzyme N6-(dihydrolipoyl)lysine + [Fe-S] cluster scaffold protein + 2 Hydrogen sulfide + 4 Fe2+ + 2 L-Methionine + 2 5'-Deoxyadenosine + 2 Oxidized [2Fe-2S] ferredoxin (R12423, EC 2.8.1.8). Catalysed by lipoyl synthase: lipA (XppCFBP6546_08235).
3) From the substrate of step 1: Octanoyl-[acp] => [Glycine cleavage system H]-N6-octanoyl-L-lysine. Octanoyl-[acp] + Glycine cleavage system H <=> [Glycine cleavage system H]-N6-octanoyl-L-lysine + Acyl-carrier protein (R12428, EC 2.3.1.181). Catalysed by lipoyl(octanoyl) transferase: lipB.
4) [Glycine cleavage system H]-N6-octanoyl-L-lysine => Dihydrolipoylprotein. [Glycine cleavage system H]-N6-octanoyl-L-lysine + [Fe-S] cluster scaffold protein carrying a [4Fe-4S]2+ cluster + 2 S-Adenosyl-L-methionine + 2 Reduced [2Fe-2S] ferredoxin + 8 H+ <=> Dihydrolipoylprotein + [Fe-S] cluster scaffold protein + 2 Hydrogen sulfide + 4 Fe2+ + 2 L-Methionine + 2 5'-Deoxyadenosine + 2 Oxidized [2Fe-2S] ferredoxin (R12424, EC 2.8.1.8). Catalysed by lipoyl synthase: lipA.

## Glutathione biosynthesis, glutamate => glutathione (module M00118, complete in this genome)
1) L-Glutamate => gamma-L-Glutamyl-L-cysteine. ATP + L-Glutamate + L-Cysteine <=> ADP + Orthophosphate + gamma-L-Glutamyl-L-cysteine (R00894, EC 6.3.2.2). Catalysed by glutamate---cysteine ligase: XppCFBP6546P_16570 (XppCFBP6546_16570).
